Peptidoglycan biosynthesis in Gardnerella vaginalis
Subsystem of 2702.343 (emmamglass/bacterialvaginosis_interactions), a genome-scale metabolic model of Gardnerella vaginalis. It holds 8 reactions and 6 genes.
The model file names no subsystems; reactions are grouped by the subsystem or pathway that their identifiers have in BiGG, VMH, KEGG or MetaCyc, so a group may be only a fragment of its pathway.
The model names genes by KEGG entries, such as gvg:HMPREF0421_20470. These are probably homologs, not this organism's own genes.

1. Udp-N-Acetylmuramoyl-L-Alanyl-D-Glutamyl-L-Lysine:Alanyl-D-Alanine Ligase (Adp-Forming), EC 6.3.2.10
   UDP-N-acetylmuramoyl-L-alanyl-D-glutamyl-L-lysine + ATP + Ala-Ala <-> UDP-N-acetylmuramoyl-L-alanyl-D-glutamyl-L-lysyl-D-alanyl-D-alanine + ADP + Phosphate + H+  (cytosol)
   Genes: gvg:HMPREF0421_20470 or slac:SKTS_14590

2. Undecaprenyl-diphosphate phosphohydrolase, EC 3.6.1.27
   Bactoprenyl diphosphate + H2O -> Phosphate + 2 H+ + Undecaprenylphosphate  (cytosol)
   Genes: lje:BUE77_02575

3. Udpmurac(Oyl-L-Ala-D-Gamma-Glu-L-Lys-D-Ala-D-Ala):Undecaprenyl-Phosphate Phospho-N-Acetylmuramoyl-Pentapeptide-Transferase, EC 2.7.8.13
   UDPMurAc(oyl-L-Ala-D-gamma-Glu-L-Lys-D-Ala-D-Ala) + Undecaprenylphosphate <-> MurAc(oyl-L-Ala-D-gamma-Glu-L-Lys-D-Ala-D-Ala)-diphospho- undecaprenol + UMP  (cytosol)
   Genes: gvh:HMPREF9231_1086

4. Udp-N-Acetylmuramoyl-L-Alanyl-Gamma-D-Glutamyl-Meso-2,6-Diaminopimeloyl-D-Alanyl-D-Alanine:Undecaprenyl-Phosphate Phospho-N-Acetylmuramoyl-Pentapeptide-Transferase, EC 2.7.8.13
   Undecaprenylphosphate + UDP-N-acetylmuramoyl-L-alanyl-D-glutamyl-6-carboxy-L-lysyl-D-alanyl- D-alanine <-> UMP + Undecaprenyl-diphospho-N-acetylmuramoyl-L-alanyl-D-glutamyl-meso-2-6-diaminopimeloyl-D-alanyl-D-alanine  (cytosol)
   Genes: gvh:HMPREF9231_1086

5. Udp-N-Acetyl-D-Glucosamine:Undecaprenyl-Diphospho-N-Acetylmuramoyl-L-Alanyl-Gamma-D-Glutamyl-Meso-2,6-Diaminopimeloyl-D-Alanyl-D-Alanine 4-Beta-N-Acetylglucosaminlytransferase, EC 2.4.1.227
   Undecaprenyl-diphospho-N-acetylmuramoyl-L-alanyl-D-glutamyl-meso-2-6-diaminopimeloyl-D-alanyl-D-alanine + UDP-N-acetylglucosamine <-> Undecaprenyl-diphospho-N-acetylmuramoyl--N-acetylglucosamine-L-ala-D-glu-meso-2-6-diaminopimeloyl-D-ala-D-ala + UDP  (cytosol)
   Genes: lxy:O159_16300 or gvh:HMPREF9231_1083

6. Udp-N-Acetyl-D-Glucosamine:N-Acetyl-Alpha-D-Muramyl(Oyl-L-Ala-Gamma-D-Glu-L-Lys-D-Ala-D-Ala)-Diphosphoundecaprenol 4-Beta-N-Acetylglucosaminlytransferase, EC 2.4.1.227
   MurAc(oyl-L-Ala-D-gamma-Glu-L-Lys-D-Ala-D-Ala)-diphospho- undecaprenol + UDP-N-acetylglucosamine <-> Undecaprenyl-diphospho-N-acetylmuramoyl-(N-acetylglucosamine)-L-alanyl-gamma-D-glutamyl-L-lysyl-D-alanyl-D-alanine + UDP  (cytosol)
   Genes: lxy:O159_16300 or gvh:HMPREF9231_1083

7. UDP-N-acetylmuramoyl-L-alanyl-D-glutamate:L-lysine ligase, EC 6.3.2.7
   L-Lysine + ATP + UDP-N-acetylmuramoyl-L-alanyl-D-glutamate -> UDP-N-acetylmuramoyl-L-alanyl-gamma-D-glutamyl-L-lysine + ADP + Phosphate + H+  (cytosol)

8. UDP-N-acetylmuramoyl-L-alanyl-D-glutamyl-L-lysine:alanyl-D-alanine, EC 6.3.2.10
   ATP + Ala-Ala + UDP-N-acetylmuramoyl-L-alanyl-gamma-D-glutamyl-L-lysine -> UDPMurAc(oyl-L-Ala-D-gamma-Glu-L-Lys-D-Ala-D-Ala) + ADP + Phosphate + H+  (cytosol)